Cardiolipin Biosynthesis CL(10:0/19:0/i-19:0/20:0) (SMP0178928)

Organism: Homo sapiens
Category: Metabolite Pathway / Metabolic

Summary
Cardiolipin (CL) is an important component of the inner mitochondrial membrane where it constitutes about 20% of the total lipid composition. It is essential for the optimal function of numerous enzymes that are involved in mitochondrial energy metabolism (Wikipedia). Cardiolipin biosynthesis occurs mainly in the mitochondria, but there also exists an alternative synthesis route for CDP-diacylglycerol that takes place in the endoplasmic reticulum. This second route may supplement this pathway. All membrane-localized enzymes are coloured dark green in the image. First, dihydroxyacetone phosphate (or glycerone phosphate) from glycolysis is used by the cytosolic enzyme glycerol-3-phosphate dehydrogenase [NAD(+)] to synthesize sn-glycerol 3-phosphate. Second, the mitochondrial outer membrane enzyme glycerol-3-phosphate acyltransferase esterifies an acyl-group to the sn-1 position of sn-glycerol 3-phosphate to form 1-acyl-sn-glycerol 3-phosphate (lysophosphatidic acid or LPA). Third, the enzyme 1-acyl-sn-glycerol-3-phosphate acyltransferase converts LPA into phosphatidic acid (PA or 1,2-diacyl-sn-glycerol 3-phosphate) by esterifying an acyl-group to the sn-2 position of the glycerol backbone. PA is then transferred to the inner mitochondrial membrane to continue cardiolipin synthesis. Fourth, magnesium-dependent phosphatidate cytidylyltransferase catalyzes the conversion of PA into CDP-diacylglycerol. Fifth, CDP-diacylglycerol--glycerol-3-phosphate 3-phosphatidyltransferase synthesizes phosphatidylglycerophosphate (PGP). Sixth, phosphatidylglycerophosphatase and protein-tyrosine phosphatase dephosphorylates PGP to form phosphatidylglycerol (PG). Last, cardiolipin synthase catalyzes the synthesis of cardiolipin by transferring a phosphatidyl group from a second CDP-diacylglycerol to PG. It requires a divalent metal cation cofactor.

Reactions among these elements
1. Dihydroxyacetone phosphate + NADH => Glycerol 3-phosphate + NAD; enzyme: Glycerol-3-phosphate dehydrogenase [NAD(+)], cytoplasmic (GPD1)
2. Decanoyl-CoA + Glycerol 3-phosphate => Coenzyme A + LysoPA(10:0/0:0); enzyme: Glycerol-3-phosphate acyltransferase (GPAM), glycerol-3-phosphate acyltransferase
3. LysoPA(10:0/0:0) + Nonadecanoyl-CoA => Coenzyme A + PA(10:0/19:0); enzyme: 1-Acyl-sn-glycerol-3-phosphate acyltransferase epsilon

Proteins
Glycerol-3-phosphate dehydrogenase [NAD(+)], cytoplasmic (GPD1, P21695); 1-Acyl-sn-glycerol-3-phosphate acyltransferase epsilon (AGPAT5, Q9NUQ2); Phosphatidate cytidylyltransferase 2 (CDS2, O95674); CDP-diacylglycerol--glycerol-3-phosphate 3-phosphatidyltransferase, mitochondrial (PGS1, Q32NB8); Phosphatidylglycerophosphatase and protein-tyrosine phosphatase 1 (PTPMT1, Q8WUK0); Glycerol-3-phosphate acyltransferase

Genes in the diagram
GPAM

Metabolites
Coenzyme A; Cytidine monophosphate; Cytidine triphosphate; Decanoyl-CoA; Dihydroxyacetone phosphate; Glycerol 3-phosphate; Hydrogen Ion; LysoPA(10:0/0:0); NAD; NADH; Nonadecanoyl-CoA; PA(10:0/19:0); PG(16:0/16:0); Phosphate; Pyrophosphate; Water

References
PMID 16678169, PMID 21173190, PMID 22409430, PMID 16460752, PMID 24549054, PMID 7772607, PMID 14702039, PMID 17974005